lane121s003979_bin.1.s (franciscozorrilla/soil_auxo): Alanine and Aspartate Metabolism
Organism: an organism or community that the file does not name
9 reactions and 15 genes.
The model file names no subsystems; reactions are grouped by the subsystem or pathway that their identifiers have in BiGG, VMH, KEGG or MetaCyc, so a group may be only a fragment of its pathway.

- L-Alanine <-> D-Alanine in the cytosol. Alanine racemase (EC 5.1.1.1), encoded by NODE_11_length_179706_cov_127_741417_79 or NODE_3_length_299480_cov_109_566891_280.
- 2-Oxoglutarate + L-Alanine <-> L-Glutamate + Pyruvate in the cytosol. L-alanine transaminase (EC 2.6.1.2), encoded by NODE_3_length_299480_cov_109_566891_190 or NODE_5_length_282610_cov_126_462452_297 or NODE_6_length_279461_cov_97_474279_50.
- 2-Oxoglutarate + L-Aspartate <-> L-Glutamate + Oxaloacetate in the cytosol. Aspartate transaminase (EC 2.6.1.1), encoded by NODE_2_length_434209_cov_115_571879_136 or NODE_8_length_201890_cov_113_324588_188.
- L-Alanine + Oxaloacetate <-> L-Aspartate + Pyruvate in the cytosol. E L-alanine-alpha-keto acid aminotransferase (EC 2.6.1.12), encoded by NODE_12_length_155152_cov_92_551920_10.
- L-Aspartate + ATP + L-Glutamine + H2O -> AMP + L-Asparagine + L-Glutamate + H+ + Diphosphate in the cytosol. Asparagine synthase (glutamine-hydrolysing) (EC 6.3.5.4), encoded by NODE_14_length_119398_cov_105_879208_110 or NODE_2_length_434209_cov_115_571879_315 or NODE_8_length_201890_cov_113_324588_29.
- L-Aspartate + ATP + Ammonium -> AMP + L-Asparagine + H+ + Diphosphate in the cytosol. Asparagine synthetase (EC 6.3.1.1, 6.3.5.4), encoded by NODE_3_length_299480_cov_109_566891_20.
- L-Aspartate + H2O + O2 -> Hydrogen peroxide + Ammonium + Oxaloacetate in the cytosol. L-aspartate oxidase (EC 1.4.3.16, 1.4.3.2), encoded by NODE_1_length_1346747_cov_118_252067_1050.
- D-Aspartate <-> L-Aspartate in the cytosol. Aspartate racemase (EC 5.1.1.13), encoded by NODE_6_length_279461_cov_97_474279_231.
- L-Aspartate -> Fumarate + Ammonium in the cytosol. L-aspartase (EC 4.3.1.1), encoded by NODE_10_length_185256_cov_122_146728_105.

Genes: NODE_11_length_179706_cov_127_741417_79, NODE_3_length_299480_cov_109_566891_280, NODE_3_length_299480_cov_109_566891_190, NODE_5_length_282610_cov_126_462452_297, NODE_6_length_279461_cov_97_474279_50, NODE_14_length_119398_cov_105_879208_110, NODE_2_length_434209_cov_115_571879_315, NODE_8_length_201890_cov_113_324588_29, NODE_3_length_299480_cov_109_566891_20, NODE_1_length_1346747_cov_118_252067_1050, NODE_6_length_279461_cov_97_474279_231, NODE_10_length_185256_cov_122_146728_105, NODE_2_length_434209_cov_115_571879_136, NODE_8_length_201890_cov_113_324588_188, NODE_12_length_155152_cov_92_551920_10